One subsystem of AGORA2 Campylobacter coli LMG 9854, a genome-scale metabolic model of Campylobacter coli LMG 9854, version 2.01: 12 reactions and 11 genes.

1. acyl-carrier protein synthase, EC 2.7.8.7
   apoprotein + Coenzyme A => acyl carrier protein + proton + adenosine 3,5-bismonophosphate(4-)  (cytosol)
   Genes: CCO75_RS04920

2. ATP:Pantothenate 4-Phosphotransferase, EC 2.7.1.33
   ATP + pantetheine <=> ADP + proton + Pantetheine 4-phosphate  (cytosol)
   Genes: 887302.3.144_9.peg

3. Phosphopantetheine Adenylyltransferase (Ec 2.7.7.3)
   ATP + proton + Pantetheine 4-phosphate => Dephospho-CoA + Diphosphate  (cytosol)
   Genes: 887302.3.1618_15.peg

4. Dephospho Coenzyme A Kinase, EC 2.7.1.24
   ATP + Dephospho-CoA => ADP + Coenzyme A + proton  (cytosol)
   Genes: 887302.3.461_12.peg

5. 2 dehydropantoate formaldehyde lyase 3 methyl 2 oxobutanoate forming
   2-Dehydropantoate <=> 3-methyl-2-oxobutanoate + formaldehyde  (cytosol)
   Genes: CCO75_RS06090

6. 3-methyl-2-oxobutanoate hydroxymethyltransferase, EC 2.1.2.11
   3-methyl-2-oxobutanoate + Water + 5,10-Methylenetetrahydrofolate => 2-Dehydropantoate + 5,6,7,8-Tetrahydrofolate  (cytosol)
   Genes: 887302.3.47.peg

7. 2 dehydropantoate 2 reductase, EC 1.1.1.169
   2-Dehydropantoate + proton + Nicotinamide adenine dinucleotide phosphate - reduced <=> Nicotinamide adenine dinucleotide phosphate + (R)-Pantoate  (cytosol)
   Genes: CCO75_RS07190 or ilvC [WP_002776360.1]

8. pantothenate synthase, EC 6.3.2.1
   beta-alanine + ATP + (R)-Pantoate => AMP + proton + (R)-Pantothenate + Diphosphate  (cytosol)
   Genes: 887302.3.46.peg

9. Pantothenate Kinase, EC 2.7.1.33
   ATP + (R)-Pantothenate => D-4-Phosphopantothenate + ADP + proton  (cytosol)
   Genes: 887302.3.144_9.peg

10. Phosphopantothenate-Cysteine Ligase, EC 6.3.2.-, 6.3.2.5
   D-4-Phosphopantothenate + ATP + L-cysteine => N-((R)-4-Phosphopantothenoyl)-L-cysteine + AMP + proton + Diphosphate  (cytosol)
   Genes: CCO75_RS00375

11. Phosphopantothenoylcysteine Decarboxylase, EC 4.1.1.36
   N-((R)-4-Phosphopantothenoyl)-L-cysteine + proton => Carbon dioxide + Pantetheine 4-phosphate  (cytosol)
   Genes: 887302.3.835.peg

12. (R)-4-Phosphopantothenate:L-Cysteine Ligase Ec:6.3.2.5
   D-4-Phosphopantothenate + CTP + L-cysteine => N-((R)-4-Phosphopantothenoyl)-L-cysteine + CMP + proton + Diphosphate  (cytosol)
   Genes: 887302.3.835.peg

Subsystem: CoA synthesis